GCA_036503815.1 (dienerlab/2026_strain_course): fucose degradation
Organism: an organism or community that the file does not name
3 reactions and 5 genes.

reaction | equation | compartment | EC | gene rule | PMID
rxn02263_c0: L-fucose aldose-ketose-isomerase | L-Fucose <=> L-Fuculose | cytosol | 5.3.1.3 | AP027764_1_985 | -
rxn02319_c0: ATP:L-fuculose 1-phosphotransferase | ATP + L-Fuculose => H+ + ADP + L-Fuculose1-phosphate | cytosol | 2.7.1.51 | AP027764_1_4352 or AP027764_1_984 | -
rxn01620_c0: L-Fuculose-1-phosphate lactaldehyde-lyase | L-Fuculose1-phosphate <=> Glycerone-phosphate + L-Lactaldehyde | cytosol | 4.1.2.17 | AP027764_1_986 or AP027764_1_987 | -